One subsystem of Listeria_monocytogenes_J0161_FSL_R2_499 (opencobra/cobratoolbox), a genome-scale metabolic model of Listeria monocytogenes J0161: 9 reactions and 4 genes.

1. formate dehydrogenase, EC 1.2.1.2
   NAD+ + Formate -> CO2 + NADH  (cytosol)
   Genes: 393130.11.peg.2651 or 393130.11.peg.2649

2. Glycolaldehyde dehydrogenase, EC 1.2.1.21
   H2O + NAD+ + glycolaldehyde -> 2 H+ + NADH + glycolate  (cytosol)

3. Glycolate dehydrogenase (NAD)
   NAD+ + glycolate <-> H+ + NADH + glyoxylate  (cytosol)

4. glyoxalate carboligase, EC 4.1.1.47
   H+ + 2 glyoxylate -> CO2 + 2-Hydroxy-3-oxopropanoate  (cytosol)

5. tartronate semialdehyde reductase, EC 1.1.1, 1.1.1.60
   H+ + NADH + 2-Hydroxy-3-oxopropanoate <-> NAD+ + D-glycerate  (cytosol)
   Genes: 393130.11.peg.1058

6. tartronate semialdehyde reductase, NADP
   H+ + NADPH + 2-Hydroxy-3-oxopropanoate -> NADP+ + D-glycerate  (cytosol)
   Genes: 393130.11.peg.1058

7. Glycolate dehydrogenase (NAD), EC 1.1.1.26, 1.1.1.29, 1.1.1.79
   H+ + NADH + glyoxylate -> NAD+ + glycolate  (cytosol)
   Genes: 393130.11.peg.90 and 393130.11.peg.90

8. Glycolate dehydrogenase (NADP), EC 1.1.1.79
   H+ + NADPH + glyoxylate -> NADP+ + glycolate  (cytosol)
   Genes: 393130.11.peg.90 and 393130.11.peg.90

9. lacaldehyde reductase (S-propane-1,2-diol forming), EC 1.1.1.77
   H+ + NADH + (S)-lactaldehyde <-> (S)-propane-1,2-diol + NAD+  (cytosol)

Genes: 393130.11.peg.2651, 393130.11.peg.2649, 393130.11.peg.90, 393130.11.peg.1058

Subsystem: Glyoxylate and dicarboxylate metabolism